# Glycerophospholipid metabolism - Brevundimonas sp. LM2
KEGG pathway brl00564
Organism: Brevundimonas sp. LM2 (Prokaryotes > Bacteria > Alphaproteobacteria > Brevundimonas)
The steps and any description are KEGG's general ones. This genome's genes are matched to them by orthology.
Class: Metabolism > Lipid metabolism

Reactions
Phosphatidate => CDP-diacylglycerol. CTP + Phosphatidate <=> Diphosphate + CDP-diacylglycerol (R01799, EC 2.7.7.41). Catalysed by phosphatidate cytidylyltransferase: BZG35_11275.
Phosphatidylcholine => Choline phosphate + 1,2-Diacyl-sn-glycerol. Phosphatidylcholine + H2O <=> 1,2-Diacyl-sn-glycerol + Choline phosphate (R01312, EC 3.1.4.3). Catalysed by phospholipase C: BZG35_06345.
sn-Glycero-3-phosphocholine => sn-Glycerol 3-phosphate + Choline. sn-Glycero-3-phosphocholine + H2O <=> Choline + sn-Glycerol 3-phosphate (R01030, EC 3.1.4.46). Catalysed by glycerophosphoryl diester phosphodiesterase: BZG35_09175, BZG35_17035, BZG35_13050.
sn-Glycerol 3-phosphate <=> Glycerone phosphate. sn-Glycerol 3-phosphate + NAD+ <=> Glycerone phosphate + NADH + H+ (R00842, EC 1.1.1.94). Catalysed by glycerol-3-phosphate dehydrogenase (NAD(P)+): BZG35_01645.
1-Acyl-sn-glycerol 3-phosphate => Phosphatidate. Phosphatidate + CoA <=> 1-Acyl-sn-glycerol 3-phosphate + Acyl-CoA (R02241, EC 2.3.1.51). Catalysed by 1-acyl-sn-glycerol-3-phosphate acyltransferase: BZG35_03740.
sn-Glycerol 3-phosphate <=> Glycerone phosphate. sn-Glycerol 3-phosphate + NADP+ <=> Glycerone phosphate + NADPH + H+ (R00844, EC 1.1.1.94). Catalysed by glycerol-3-phosphate dehydrogenase (NAD(P)+): BZG35_01645.
sn-Glycerol 3-phosphate => 1-Acyl-sn-glycerol 3-phosphate. Acyl phosphate + sn-Glycerol 3-phosphate <=> 1-Acyl-sn-glycerol 3-phosphate + Orthophosphate (R12241, EC 2.3.1.275). Catalysed by acyl phosphate:glycerol-3-phosphate acyltransferase: BZG35_09170.
Phosphatidylethanolamine => Ethanolamine phosphate + 1,2-Diacyl-sn-glycerol. Phosphatidylethanolamine + H2O <=> 1,2-Diacyl-sn-glycerol + Ethanolamine phosphate (R02052, EC 3.1.4.3). Catalysed by phospholipase C: BZG35_06345.
sn-Glycero-3-phosphoethanolamine => Ethanolamine + sn-Glycerol 3-phosphate. sn-Glycero-3-phosphoethanolamine + H2O <=> Ethanolamine + sn-Glycerol 3-phosphate (R01470, EC 3.1.4.46). Catalysed by glycerophosphoryl diester phosphodiesterase: BZG35_09175, BZG35_17035, BZG35_13050.
2-Acyl-sn-glycero-3-phosphoethanolamine => Phosphatidylethanolamine. Acyl-[acyl-carrier protein] + 2-Acyl-sn-glycero-3-phosphoethanolamine <=> Acyl-carrier protein + Phosphatidylethanolamine (R04864, EC 2.3.1.40). Catalysed by acyl-[acyl-carrier-protein]-phospholipid O-acyltransferase / long-chain-fatty-acid--[acyl-carrier-protein] ligase: BZG35_10885.
CDP-diacylglycerol => Phosphatidylglycerophosphate. CDP-diacylglycerol + sn-Glycerol 3-phosphate <=> CMP + Phosphatidylglycerophosphate (R01801, EC 2.7.8.5). Catalysed by CDP-diacylglycerol---glycerol-3-phosphate 3-phosphatidyltransferase: BZG35_14535.
Phosphatidylglycerophosphate => Phosphatidylglycerol. Phosphatidylglycerophosphate + H2O <=> Phosphatidylglycerol + Orthophosphate (R02029, EC 3.1.3.27). Catalysed by phosphatidylglycerophosphatase C: BZG35_11015.
Phosphatidylglycerol => 1,2-Diacyl-sn-glycerol + 1,2-Diacyl-sn-glycerol. Phosphatidylglycerol + H2O <=> 1,2-Diacyl-sn-glycerol + sn-Glycerol 3-phosphate (R02027, EC 3.1.4.3). Catalysed by phospholipase C: BZG35_06345.

Other genes on the map
BZG35_02870: alpha/beta hydrolase [K01048; EC 3.1.1.5]
